# Cardiolipin Biosynthesis CL(i-12:0/i-21:0/i-20:0/i-20:0) (SMP0054236, PW055144)

Organism: Homo sapiens
Category: Disease

## Summary
Cardiolipin (CL) is an important component of the inner mitochondrial membrane where it constitutes about 20% of the total lipid composition. It is essential for the optimal function of numerous enzymes that are involved in mitochondrial energy metabolism. (Wikipedia) Cardiolipin biosynthesis occurs mainly in the mitochondria, but there also exists an alternative synthesis route for CDP-diacylglycerol that takes place in the endoplasmic reticulum. This second route may supplement this pathway. All membrane-localized enzymes are coloured dark green in the image. First, dihydroxyacetone phosphate (or glycerone phosphate) from glycolysis is used by the cytosolic enzyme glycerol-3-phosphate dehydrogenase [NAD(+)] to synthesize sn-glycerol 3-phosphate. Second, the mitochondrial outer membrane enzyme glycerol-3-phosphate acyltransferase esterifies an acyl-group to the sn-1 position of sn-glycerol 3-phosphate to form 1-acyl-sn-glycerol 3-phosphate (lysophosphatidic acid or LPA). Third, the enzyme 1-acyl-sn-glycerol-3-phosphate acyltransferase converts LPA into phosphatidic acid (PA or 1,2-diacyl-sn-glycerol 3-phosphate) by esterifying an acyl-group to the sn-2 position of the glycerol backbone. PA is then transferred to the inner mitochondrial membrane to continue cardiolipin synthesis. Fourth, magnesium-dependent phosphatidate cytidylyltransferase catalyzes the conversion of PA into CDP-diacylglycerol. Fifth, CDP-diacylglycerol--glycerol-3-phosphate 3-phosphatidyltransferase synthesizes phosphatidylglycerophosphate (PGP). Sixth, phosphatidylglycerophosphatase and protein-tyrosine phosphatase dephosphorylates PGP to form phosphatidylglycerol (PG). Last, cardiolipin synthase catalyzes the synthesis of cardiolipin by transferring a phosphatidyl group from a second CDP-diacylglycerol to PG. It requires a divalent metal cation cofactor. Newly synthesized cardiolipins undergo remodeling, a process carried out by the enzyme tafazzin. A mutated tafazzin gene disrupts this post-synthetic remodeling and causes Barth syndrome (BTHS), an X-linked human disease (PMID: 16973164). BTHS patients seem to lack acyl specificity and consequently, many potential cardiolipin species can exist (PMID: 16226238).

## Reactions
1. NADH + Dihydroxyacetone phosphate + Hydrogen Ion => NAD + Glycerol 3-phosphate; enzyme: Glycerol-3-phosphate dehydrogenase [NAD(+)], cytoplasmic (GPD1)
2. Isododecanoyl-CoA + Glycerol 3-phosphate => Coenzyme A + LPA(i-12:0/0:0); enzyme: Glycerol-3-phosphate acyltransferase 1, mitochondrial (GPAM)
3. LPA(i-12:0/0:0) + Isoheneicosanoyl-CoA => Coenzyme A + PA(i-12:0/i-21:0); enzyme: 1-acyl-sn-glycerol-3-phosphate acyltransferase epsilon (AGPAT5)
4. Cytidine triphosphate + PA(i-12:0/i-21:0) => CDP-DG(i-12:0/i-21:0) + Pyrophosphate; enzyme: Phosphatidate cytidylyltransferase 2 (CDS2); EC 2.7.7.41
5. CDP-DG(i-12:0/i-21:0) + Glycerol 3-phosphate => Cytidine monophosphate + PGP(i-12:0/i-21:0); enzyme: CDP-diacylglycerol--glycerol-3-phosphate 3-phosphatidyltransferase, mitochondrial (PGS1); EC 2.7.8.5
6. Water + PGP(i-12:0/i-21:0) => Phosphate + PG(i-12:0/i-21:0); enzyme: Phosphatidylglycerophosphatase and protein-tyrosine phosphatase 1 (PTPMT1)
7. CDP-DG(i-20:0/i-20:0) + PG(i-12:0/i-21:0) => Cytidine monophosphate + CL(i-12:0/i-21:0/i-20:0/i-20:0); enzyme: Cardiolipin synthase (CRLS1)

## Linked pathways
Glycolysis via Dihydroxyacetone phosphate

## Proteins
Phosphatidate cytidylyltransferase 2 (CDS2, O95674); Cardiolipin synthase (CRLS1, Q9UJA2); CDP-diacylglycerol--glycerol-3-phosphate 3-phosphatidyltransferase, mitochondrial (PGS1, Q32NB8); Glycerol-3-phosphate acyltransferase 1, mitochondrial (GPAM, Q9HCL2); Glycerol-3-phosphate dehydrogenase [NAD(+)], cytoplasmic (GPD1, P21695); Phosphatidylglycerophosphatase and protein-tyrosine phosphatase 1 (PTPMT1, Q8WUK0); 1-acyl-sn-glycerol-3-phosphate acyltransferase epsilon (AGPAT5, Q9NUQ2)

## Metabolites
CDP-DG(i-12:0/i-21:0); CDP-DG(i-20:0/i-20:0); CL(i-12:0/i-21:0/i-20:0/i-20:0); Coenzyme A; Cytidine monophosphate; Cytidine triphosphate; Dihydroxyacetone phosphate; Glycerol 3-phosphate; Hydrogen Ion; Isododecanoyl-CoA; Isoheneicosanoyl-CoA; LPA(i-12:0/0:0); NAD; NADH; PA(i-12:0/i-21:0); PG(i-12:0/i-21:0); PGP(i-12:0/i-21:0); Phosphate; Pyrophosphate; Water

## References
PMID 16678169, PMID 21173190, PMID 22409430, PMID 18238778, PMID 16460752, PMID 24549054, PMID 7772607, PMID 14702039, PMID 17974005